One subsystem of AGORA2 Bacillus cereus IS845 00, a genome-scale metabolic model of Bacillus cereus IS845 00, version 2.01: 3 reactions and 2 genes.

1. 3-Hydroxy-OPC4-CoA :NAD+ Oxidoreductase
   3-Hydroxy-OPC4-CoA + Nicotinamide adenine dinucleotide <-> 3-Oxo-OPC4-CoA + proton + Nicotinamide adenine dinucleotide - reduced  (cytosol)
   Genes: WP_000486346.1 or IGS_RS05410

2. 3-Hydroxy-OPC6-CoA:NAD+ Oxidoreductase
   3-Hydroxy-OPC6-CoA + Nicotinamide adenine dinucleotide <-> 3-Oxo-OPC6-CoA + proton + Nicotinamide adenine dinucleotide - reduced  (cytosol)
   Genes: WP_000486346.1 or IGS_RS05410

3. 3-Hydroxy-OPC8-CoA:NAD+ Oxidoreductase
   3-Hydroxy-OPC8-CoA + Nicotinamide adenine dinucleotide <-> 3-Oxo-OPC8-CoA + proton + Nicotinamide adenine dinucleotide - reduced  (cytosol)
   Genes: IGS_RS05410 or WP_000486346.1

Subsystem: Fatty acid biosynthesis